Primary bile acid biosynthesis in Parabacteroides gordonii (metagenomic species pangenome msp_0098)
Subsystem of Gut microbiome atlas model msp_0098, a genome-scale metabolic model of Parabacteroides gordonii (metagenomic species pangenome msp_0098). It holds 8 reactions.
The model file names no subsystems; reactions are grouped by the subsystem or pathway that their identifiers have in BiGG, VMH, KEGG or MetaCyc, so a group may be only a fragment of its pathway.

- H2O + Taurocholate <-> Taurine + Cholate in the cytosol. Taurocholate amidohydrolase (EC 3.5.1.24), no gene assigned.
- H2O + Taurochenodeoxycholate <-> Taurine + Chenodiol in the cytosol. chenodeoxycholoyltaurine amidohydrolase (EC 3.5.1.24, 3.5.1.74), no gene assigned.
- H2O + Glycochenodeoxycholate <-> Glycine + Chenodiol in the cytosol. Glycochenodeoxycholate amidohydrolase (EC 3.5.1.24), no gene assigned.
- H2O + Glycocholate <-> Glycine + Cholate in the cytosol. Glycocholate amidohydrolase (EC 3.5.1.24), no gene assigned.
- NADH + H+ + 7alpha-Hydroxy-5beta-cholestan-3-one -> NAD + 5beta-Cholestane-3alpha,7alpha-diol in the cytosol. 3alpha,7alpha-Dihydroxy-5beta-cholestane:NAD+ oxidoreductase (EC 1.1.1.50, 1.1.1.53), no gene assigned.
- NADPH + H+ + 7alpha-Hydroxy-5beta-cholestan-3-one -> NADP + 5beta-Cholestane-3alpha,7alpha-diol in the cytosol. 3alpha,7alpha-Dihydroxy-5beta-cholestane:NADP+ oxidoreductase (EC 1.1.1.50, 1.1.1.53), no gene assigned.
- NADH + H+ + 7alpha,12alpha-Dihydroxy-5beta-cholestan-3-one -> NAD + 3alpha,7alpha,12alpha-Trihydroxycoprostane in the cytosol. 3alpha,7alpha,12alpha-Trihydroxy-5beta-cholestane:NAD+ (EC 1.1.1.50, 1.1.1.53), no gene assigned.
- NADPH + H+ + 7alpha,12alpha-Dihydroxy-5beta-cholestan-3-one -> NADP + 3alpha,7alpha,12alpha-Trihydroxycoprostane in the cytosol. 3alpha,7alpha,12alpha-Trihydroxy-5beta-cholestane:NADP+ (EC 1.1.1.50, 1.1.1.53), no gene assigned.